2702.153 (emmamglass/Gardnerella_Pangenome): One carbon pool by folate
Organism: Gardnerella vaginalis
13 reactions and 8 genes.
The model file names no subsystems; reactions are grouped by the subsystem or pathway that their identifiers have in BiGG, VMH, KEGG or MetaCyc, so a group may be only a fragment of its pathway.
Gene identifiers with a prefix, such as thef:E1B22_08265, appear to be sequence matches in KEGG and can belong to other species.

reaction | equation | compartment | EC | gene rule | PMID
rxn30128_c: 10-Formyltetrahydrofolate:L-methionyl-tRNA N-formyltransferase | 10-Formyltetrahydrofolate + L-Methionyl-tRNA ⇌ Tetrahydrofolate + N-Formylmethionyl-tRNA + H+ | cytosol | 2.1.2.9 | thef:E1B22_08265 or gvh:HMPREF9231_0777 or thep:DYI95_004580 | -
rxn12649_c: 5,6,7,8-Tetrahydrofolate:Nadp+ Oxidoreductase | Folate + 2 NADPH + 2 H+ ⇌ 2 NADP + Tetrahydrofolate | cytosol | 1.5.1.3 | gva:HMPREF0424_0405 | -
rxn30104_c: 5,6,7,8-tetrahydrofolate:NADP+ oxidoreductase | NADP + Tetrahydrofolate ⇌ NADPH + H+ + Dihydrofolate | cytosol | 1.5.1.3 | gva:HMPREF0424_0405 | -
rxn01601_c: Dihydrofolate:NAD+ oxidoreductase | NAD + Dihydrofolate ⇌ NADH + H+ + Folate | cytosol | 1.5.1.3 | gva:HMPREF0424_0405 | -
rxn14120_c: 5,6,7,8-Tetrahydrofolate:NAD+ oxidoreductase | 2 NAD + Tetrahydrofolate ⇌ 2 NADH + 2 H+ + Folate | cytosol | 1.5.1.3 | gva:HMPREF0424_0405 | -
rxn01602_c: Dihydrofolate:NADP+ oxidoreductase | NADP + Dihydrofolate ⇌ NADPH + H+ + Folate | cytosol | 1.5.1.3 | gva:HMPREF0424_0405 | -
rxn32434_c: 5,6,7,8-Tetrahydrofolate:NAD+ oxidoreductase | NADH + H+ + Dihydrofolate ⇌ NAD + Tetrahydrofolate | cytosol | 1.5.1.3 | gva:HMPREF0424_0405 | -
rxn31923_c: Formate--Tetrahydrofolate Ligase | ATP + Formate + Tetrahydrofolate ⇌ ADP + Phosphate + 10-Formyltetrahydrofolate | cytosol | 6.3.4.3 | gvg:HMPREF0421_20275 | -
rxn35246_c: Methenyltetrahydrofolate Cyclohydrolase | H+ + 10-Formyltetrahydrofolate ⇌ 5-10-Methenyltetrahydrofolate + H2O | cytosol | 3.5.4.9 | gva:HMPREF0424_0600 | -
rxn32777_c: Methylenetetrahydrofolate Dehydrogenase (Nadp+) | NADPH + 5-10-Methenyltetrahydrofolate ⇌ NADP + 5-10-Methylenetetrahydrofolate | cytosol | 1.5.1.5 | gva:HMPREF0424_0600 | -
rxn35346_c: 5-Methyltetrahydrofolate:Nad+ Oxidoreductase | NADH + H+ + 5-10-Methylenetetrahydrofolate ⇌ 5-Methyltetrahydrofolate + NAD | cytosol | 1.5.1.20 | gva:HMPREF0424_0933 | -
rxn31870_c: 5,10-methylenetetrahydrofolate reductase (FADH)-(NADP) | NADPH + H+ + 5-10-Methylenetetrahydrofolate ⇌ NADP + 5-Methyltetrahydrofolate | cytosol | 1.5.1.20 | gva:HMPREF0424_0933 | -
rxn35343_c: N2-Formyl-N1-(5-phospho-D-ribosyl)glycinamide formyltransferase | 2 H+ + Tetrahydrofolate + N-Formyl-GAR ⇌ H2O + 5-10-Methenyltetrahydrofolate + GAR | cytosol | 2.1.2.2 | gva:HMPREF0424_1029 | -